Pantothenate and CoA biosynthesis in Lactiplantibacillus plantarum
Subsystem of Lactobacillus plantarum strain LZ206 (Tjmoutinho/Lactobacillus), a genome-scale metabolic model of Lactiplantibacillus plantarum. It holds 11 reactions and 7 genes.
The model file names no subsystems; reactions are grouped by the subsystem or pathway that their identifiers have in BiGG, VMH, KEGG or MetaCyc, so a group may be only a fragment of its pathway.

1. ATP:pantothenate 4'-phosphotransferase (rxn12510_c), EC 2.7.1.33
   ATP + PAN <=> ADP + H+ + 4-phosphopantothenate  (cytosol)
   Genes: 1590_._265_._peg_._1772 or 1590_._265_._peg_._1772

2. (R)-4'-Phosphopantothenate:L-cysteine ligase (rxn09177_c), EC 6.3.2.5
   CTP + L-Cysteine + 4-phosphopantothenate => PPi + CMP + 2 H+ + (R)-4'-Phosphopantothenoyl-L-cysteine  (cytosol)
   Genes: 1590_._265_._peg_._1149

3. ATP:pantothenate 4'-phosphotransferase (rxn03047_c), EC 2.7.1.33
   ATP + N-Pantothenoylcysteine <=> ADP + H+ + (R)-4'-Phosphopantothenoyl-L-cysteine  (cytosol)
   Genes: 1590_._265_._peg_._1772

4. N-[(R)-4'-Phosphopantothenoyl]-L-cysteine carboxy-lyase (rxn02341_c), EC 4.1.1.36
   H+ + (R)-4'-Phosphopantothenoyl-L-cysteine => CO2 + Phosphopantetheine  (cytosol)
   Genes: 1590_._265_._peg_._1149 and 1590_._265_._peg_._1149

5. ATP:pantetheine-4'-phosphate adenylyltransferase (rxn02175_c), EC 2.7.7.3
   ATP + Phosphopantetheine <=> PPi + Dephospho-CoA  (cytosol)
   Genes: 1590_._265_._peg_._612

6. ATP:dephospho-CoA 3'-phosphotransferase (rxn00100_c), EC 2.7.1.24
   ATP + Dephospho-CoA => ADP + CoA + H+  (cytosol)
   Genes: 1590_._265_._peg_._1242

7. ATP:pantothenate 4'-phosphotransferase (rxn02128_c), EC 2.7.1.33, 2.7.1.34
   ATP + Pantetheine <=> ADP + H+ + Phosphopantetheine  (cytosol)
   Genes: 1590_._265_._peg_._1772

8. (R)-4'-Phosphopantothenate:L-cysteine ligase (rxn12512_c), EC 6.3.2.5, 6.3.2.51
   ATP + L-Cysteine + 4-phosphopantothenate => PPi + AMP + 2 H+ + (R)-4'-Phosphopantothenoyl-L-cysteine  (cytosol)
   Genes: 1590_._265_._peg_._1149

9. (R)-Pantoate:NADP+ 2-oxidoreductase (rxn01790_c), EC 1.1.1.169
   NADP + Pantoate <=> NADPH + H+ + 2-Dehydropantoate  (cytosol)
   Genes: (1590_._265_._peg_._284 or 1590_._265_._peg_._70) or (1590_._265_._peg_._284 or 1590_._265_._peg_._70)

10. 5,10-Methylenetetrahydrofolate:3-methyl-2-oxobutanoate hydroxymethyltransferase (rxn00912_c), EC 2.1.2.11
   H2O + 3-Methyl-2-oxobutanoate + 5-10-Methylenetetrahydrofolate <=> Tetrahydrofolate + 2-Dehydropantoate  (cytosol)
   Genes: 1590_._265_._peg_._132

11. CoA:apo-[acyl-carrier-protein] pantetheinephosphotransferase (rxn06023_c), EC 2.7.8.-, 2.7.8.7
   CoA + apo-ACP => Adenosine 3-5-bisphosphate + ACP  (cytosol)

Genes: 1590_._265_._peg_._1149, 1590_._265_._peg_._1242, 1590_._265_._peg_._612, 1590_._265_._peg_._1772, 1590_._265_._peg_._284, 1590_._265_._peg_._70, 1590_._265_._peg_._132